Threonine and Lysine Metabolism in an organism or community that the file does not name
Subsystem of bin_25_unicycler (gzampieri/coco_paper), a genome-scale metabolic model of an organism or community that the file does not name. It holds 13 reactions and 9 genes.
The model file names no subsystems; reactions are grouped by the subsystem or pathway that their identifiers have in BiGG, VMH, KEGG or MetaCyc, so a group may be only a fragment of its pathway.

- L-Aspartate + ATP <=> 4-Phospho-L-aspartate + ADP in the cytosol. Aspartate kinase (EC 2.7.2.4), encoded by bin_25_unicycler__3_51.
- L-Aspartate 4-semialdehyde + NADP+ + Phosphate <=> 4-Phospho-L-aspartate + H+ + NADPH in the cytosol. Aspartate-semialdehyde dehydrogenase (EC 1.2.1.11), no gene assigned.
- L-Allo-threonine + NADP+ <=> L-2-Amino-3-oxobutanoate + H+ + NADPH in the cytosol. L-allo-threonine dehydrogenase (EC 1.1.1.381), no gene assigned.
- L-Homoserine + NADP+ <=> L-Aspartate 4-semialdehyde + H+ + NADPH in the cytosol. Homoserine dehydrogenase (NADPH) (EC 1.1.1.3), encoded by bin_25_unicycler__2_202.
- L-Aspartate 4-semialdehyde + Pyruvate => 2,3-Dihydrodipicolinate + H+ + 2 H2O in the cytosol. Dihydrodipicolinate synthase, encoded by bin_25_unicycler__9_14.
- ATP + L-Homoserine => ADP + H+ + O-Phospho-L-homoserine in the cytosol. Homoserine kinase (EC 2.7.1.39), encoded by bin_25_unicycler__2_204.
- H2O + O-Phospho-L-homoserine => Phosphate + L-Threonine in the cytosol. Threonine synthase (EC 4.2.3.1), encoded by bin_25_unicycler__2_203.
- H2O + N-Succinyl-LL-2,6-diaminoheptanedioate => LL-2,6-Diaminoheptanedioate + Succinate in the cytosol. Succinyl-diaminopimelate desuccinylase (EC 3.5.1.18), encoded by bin_25_unicycler__6_118.
- LL-2,6-Diaminoheptanedioate <=> Meso-2,6-Diaminoheptanedioate in the cytosol. Diaminopimelate epimerase (EC 5.1.1.7), encoded by bin_25_unicycler__10_13.
- Meso-2,6-Diaminoheptanedioate + H+ => CO2 + L-Lysine in the cytosol. Diaminopimelate decarboxylase (EC 4.1.1.20), encoded by bin_25_unicycler__2_196.
- H+ + L-Lysine => 1,5-Diaminopentane + CO2 in the cytosol. Lysine decarboxylase (EC 4.1.1.18), encoded by bin_25_unicycler__1_91.
- 2-Oxoglutarate + N-Succinyl-LL-2,6-diaminoheptanedioate <=> L-Glutamate + N-Succinyl-2-L-amino-6-oxoheptanedioate in the cytosol. Succinyldiaminopimelate transaminase (EC 2.6.1.17), no gene assigned.
- H2O + Succinyl-CoA + 2,3,4,5-Tetrahydrodipicolinate => CoA + N-Succinyl-2-L-amino-6-oxoheptanedioate in the cytosol. Tetrahydrodipicolinate succinylase (EC 2.3.1.117), no gene assigned.